Path2Models BMID000000141411: Purine metabolism
Organism: Thermoplasma volcanium (strain ATCC 51530 / DSM 4299 / JCM 9571 / NBRC 15438 / GSS1)
44 reactions and 53 genes.
The model assigns no subsystems; reactions are grouped by the KEGG pathway of their KEGG reaction, so a group may be only a fragment of its pathway. Arrows are two-way because the pipeline did not curate directions.

- pyruvate + ATP <=> H(+) + ADP + phosphoenolpyruvate in the intracellular. ATP:pyruvate 2-O-phosphotransferase (EC 2.7.1.40), encoded by pyk [TVN1020] or ndk [TVN0452].
- H(+) + pyruvate + GTP <=> H(+) + GDP(2-) + phosphoenolpyruvate in the intracellular. GTP:pyruvate 2-O-phosphotransferase (EC 2.7.1.40), encoded by pyk [TVN1020] or ndk [TVN0452].
- thioredoxin + GDP(2-) <=> thioredoxin disulfide + H2O + dGDP in the intracellular. 2'-Deoxyguanosine 5'-diphosphate:oxidized-thioredoxin 2'-oxidoreductase (EC 1.17.4.1), encoded by TVG_RS00480 [TVN0092].
- H(+) + ATP + dGDP <=> dGTP(3-) + ADP in the intracellular. ATP:dGDP phosphotransferase (EC 2.7.4.6), encoded by ndk [TVN0452] or pyk [TVN1020].
- diphosphate(3-) + DNA <=> dGTP(3-) + DNA in the intracellular. Deoxyguanosine 5'-triphosphate:DNA deoxynucleotidyltransferase (DNA-directed) (EC 2.7.7.7), encoded by TVG_RS00175 [TVN0035] or priL [TVN0557] or TVG_RS04445 [TVN0823] or TVG_RS05625 [TVN1045] or TVG_RS07330 [TVN1372].
- H2O + dGTP(3-) <=> H(+) + diphosphate(3-) + dGMP(2-) in the intracellular. 2'-Deoxyguanosine 5'-triphosphate diphosphohydrolase (EC 3.5.4.25, 3.6.1.-, 3.6.1.19, 3.6.1.23, 3.6.1.55, 3.6.1.56), encoded by TVG_RS06830 [TVN1277].
- H2O + L-glutamine zwitterion + 5-phosphoribosyl diphosphate <=> diphosphate(3-) + 5-phosphonato-D-ribosylaminium(1-) + L-glutamate in the intracellular. 5-phosphoribosylamine:diphosphate phospho-alpha-D-ribosyltransferase (glutamate-amidating) (EC 2.4.2.14), encoded by purF [TVN0354].
- H2O + 5'-xanthylate(2-) + ATP + L-glutamine zwitterion <=> 2 H(+) + diphosphate(3-) + GMP(3-) + AMP + L-glutamate in the intracellular. Xanthosine-5'-phosphate:L-glutamine amido-ligase (AMP-forming) (EC 6.3.4.1, 6.3.5.2), encoded by guaA [TVN0293] or TVG_RS05840 [TVN1088].
- H2O + ATP + L-glutamine zwitterion + N(2)-formyl-N(1)-(5-phospho-D-ribosyl)glycinamide(2-) <=> H(+) + 2-(Formamido)-N1-(5-prime-phosphoribosyl)acetamidine + ADP + L-glutamate + phosphate in the intracellular. 5'-Phosphoribosylformylglycinamide:L-glutamine amido-ligase (ADP-forming) (EC 6.3.5.3), encoded by purQ [TVN0268] or purL [TVN0521] or purS [TVN0551].
- H(+) + ATP + 2-(Formamido)-N1-(5-prime-phosphoribosyl)acetamidine <=> H(+) + 5-amino-1-(5-phosphonato-D-ribosyl)imidazol-3-ium + ADP + phosphate in the intracellular. 2-(Formamido)-N1-(5-phosphoribosyl)acetamidine cyclo-ligase (ADP-forming) (EC 6.3.3.1), encoded by purM [TVN0164].
- 2 H(+) + 5-carboxylatoamino-1-(5-O-phosphonato-D-ribosyl)imidazole(3-) + ADP + phosphate <=> ATP + 5-amino-1-(5-phosphonato-D-ribosyl)imidazol-3-ium + bicarbonate in the intracellular. 5-amino-1-(5-phospho-D-ribosyl)imidazole:carbon-dioxide ligase (ADP-forming) (EC 6.3.4.18), encoded by TVG_RS02370 [TVN0455].
- 2 H(+) + diphosphate(3-) + GMP(3-) + AMP <=> NH4(+) + 5'-xanthylate(2-) + ATP in the intracellular. Xanthosine-5'-phosphate:ammonia ligase (AMP-forming) (EC 6.3.4.1, 6.3.5.2), encoded by guaA [TVN0293] or TVG_RS05840 [TVN1088].
- 2 H(+) + carbamoyl phosphate(2-) + ADP <=> CO(2) + NH4(+) + ATP in the intracellular. ATP:carbamate phosphotransferase (EC 2.7.2.2), encoded by TVG_RS01355 [TVN0259].
- H(+) + NADH(2-) + 5'-xanthylate(2-) <=> IMP(2-) + H2O + NAD(+) in the intracellular. IMP:NAD+ oxidoreductase (EC 1.1.1.205), encoded by guaB [TVN1375].
- H(+) + IMP(2-) + L-aspartate(1-) + GTP <=> 2 H(+) + GDP(2-) + N(6)-(1,2-dicarboxylatoethyl)-AMP(4-) + phosphate in the intracellular. IMP:L-aspartate ligase (GDP-forming) (EC 6.3.4.4), encoded by TVG_RS01505 [TVN0287].
- AMP + fumarate(2-) <=> N(6)-(1,2-dicarboxylatoethyl)-AMP(4-) in the intracellular. N6-(1,2-dicarboxyethyl)AMP AMP-lyase (fumarate-forming) (EC 4.3.2.2), encoded by purB [TVN0999].
- H(+) + GTP + ADP <=> ATP + GDP(2-) in the intracellular. ATP:GDP phosphotransferase (EC 2.7.4.6, 2.7.4.8), encoded by ndk [TVN0452] or pyk [TVN1020].
- H2O + ITP(3-) <=> H(+) + diphosphate(3-) + IMP(2-) in the intracellular. Inosine 5'-triphosphate pyrophosphohydrolase (EC 3.6.1.-, 3.6.1.19, 3.6.1.8), encoded by TVG_RS06830 [TVN1277].
- IMP(2-) + H2O <=> 5-formamido-1-(5-phospho-D-ribosyl)imidazole-4-carboxamide(2-) in the intracellular. IMP 1,2-hydrolase (decyclizing) (EC 2.1.2.3, 3.5.4.10), encoded by purH [TVN0016].
- 10-formyltetrahydrofolate(2-) + 5-amino-1-(5-phospho-D-ribosyl)imidazole-4-carboxamide(2-) <=> 5-formamido-1-(5-phospho-D-ribosyl)imidazole-4-carboxamide(2-) + (6S)-5,6,7,8-tetrahydrofolate in the intracellular. 10-Formyltetrahydrofolate:5'-phosphoribosyl-5-amino-4-imidazolecarboxamide formyltransferase (EC 2.1.2.3), encoded by purH [TVN0016] or TVG_RS00465 [TVN0089] or purN [TVN0171].
- ATP + 5-amino-1-(5-phospho-D-ribosyl)imidazole-4-carboxamide(2-) + formate <=> 5-formamido-1-(5-phospho-D-ribosyl)imidazole-4-carboxamide(2-) + ADP + phosphate in the intracellular. 5-formaminoimidazole-4-carboxamide-1-beta-D-ribofuranosyl 5'-monophosphate synthetase (EC 6.3.4.-), encoded by purH [TVN0016].
- H(+) + N(2)-formyl-N(1)-(5-phospho-D-ribosyl)glycinamide(2-) + (6S)-5,6,7,8-tetrahydrofolate <=> 10-formyltetrahydrofolate(2-) + N(1)-(5-phospho-D-ribosyl)glycinamide(1-) in the intracellular. 10-Formyltetrahydrofolate:5'-phosphoribosylglycinamide formyltransferase (EC 2.1.2.2), encoded by purN [TVN0171] or purH [TVN0016] or TVG_RS00465 [TVN0089].
- H(+) + N(1)-(5-phospho-D-ribosyl)glycinamide(1-) + ADP + phosphate <=> glycine + ATP + 5-phosphonato-D-ribosylaminium(1-) in the intracellular. 5-Phospho-D-ribosylamine:glycine ligase (ADP-forming) (EC 6.3.4.13), encoded by purD [TVN0625].
- ATP + A 3'-phosphopolynucleotide <=> diphosphate(3-) + A 3'-phosphopolynucleotide in the intracellular. ATP:polynucleotide adenylyltransferase (EC 2.7.7.19, 2.7.7.48, 2.7.7.6), encoded by TVG_RS01625 [TVN0310] or TVG_RS01640 [TVN0313] or spt4 [TVN0485] or TVG_RS02535 [TVN0486] or TVG_RS02960 [TVN0565] or TVG_RS06085 [TVN1137] or rpoA2 [TVN1180] or rpoA1 [TVN1181] or TVG_RS06325 [TVN1182] or TVG_RS06330 [TVN1183] or TVG_RS06565 [TVN1225] or TVG_RS07675 [TVN1435] or TVG_RS04005 [TVN0742].
- A 3'-phosphopolynucleotide + GTP <=> diphosphate(3-) + A 3'-phosphopolynucleotide in the intracellular. GTP:RNA guanylyltransferase (DNA-directed) (EC 2.7.7.48, 2.7.7.6), encoded by TVG_RS01625 [TVN0310] or TVG_RS01640 [TVN0313] or spt4 [TVN0485] or TVG_RS02535 [TVN0486] or TVG_RS02960 [TVN0565] or TVG_RS06085 [TVN1137] or rpoA2 [TVN1180] or rpoA1 [TVN1181] or TVG_RS06325 [TVN1182] or TVG_RS06330 [TVN1183] or TVG_RS06565 [TVN1225] or TVG_RS07675 [TVN1435] or TVG_RS04005 [TVN0742].
- diphosphate(3-) + DNA <=> dATP + DNA in the intracellular. Deoxyadenosine 5'-triphosphate:DNA deoxynucleotidyltransferase (DNA-directed) (EC 2.7.7.7), encoded by TVG_RS00175 [TVN0035] or priL [TVN0557] or TVG_RS04445 [TVN0823] or TVG_RS05625 [TVN1045] or TVG_RS07330 [TVN1372].
- ATP + dADP <=> dATP + ADP in the intracellular. ATP:dADP phosphotransferase (EC 2.7.4.6), encoded by ndk [TVN0452] or pyk [TVN1020].
- pyruvate + dATP <=> H(+) + dADP + phosphoenolpyruvate in the intracellular. dATP:pyruvate 2-O-phosphotransferase (EC 2.7.1.40), encoded by pyk [TVN1020] or ndk [TVN0452].
- thioredoxin + ADP <=> thioredoxin disulfide + H2O + dADP in the intracellular. 2'-Deoxyadenosine 5'-diphosphate:oxidized-thioredoxin 2'-oxidoreductase (EC 1.17.4.1), encoded by TVG_RS00480 [TVN0092].
- dADP + ADP <=> ATP + dAMP in the intracellular. ATP:dAMP phosphotransferase (EC 2.7.4.11, 2.7.4.3), encoded by TVG_RS01825 [TVN0349].
- pyruvate + dGTP(3-) <=> H(+) + dGDP + phosphoenolpyruvate in the intracellular. dGTP:pyruvate 2-O-phosphotransferase (EC 2.7.1.40), encoded by pyk [TVN1020] or ndk [TVN0452].
- H2O + GTP <=> H(+) + diphosphate(3-) + GMP(3-) in the intracellular. GTP diphosphohydrolase (diphosphate-forming) (EC 3.5.4.25, 3.6.1.19, 3.6.1.55, 3.6.1.8, 3.6.1.9), encoded by TVG_RS06830 [TVN1277].
- H(+) + diphosphate(3-) + 5'-xanthylate(2-) <=> XTP(3-) + H2O in the intracellular. XTP pyrophosphohydrolase (EC 3.6.1.-, 3.6.1.19), encoded by TVG_RS06830 [TVN1277].
- dITP + H2O <=> H(+) + diphosphate(3-) + dIMP in the intracellular. 2'-Deoxyinosine-5'-triphosphate pyrophosphohydrolase (EC 3.6.1.-, 3.6.1.19), encoded by TVG_RS06830 [TVN1277].
- H(+) + AMP + 5-phosphoribosyl diphosphate <=> ATP + D-ribose 5-phosphate in the intracellular. ATP:D-ribose-5-phosphate diphosphotransferase (EC 2.7.6.1), encoded by TVG_RS01030 [TVN0197].
- alpha-D-ribose 1-phosphate(2-) <=> D-ribose 5-phosphate in the intracellular. D-Ribose 1,5-phosphomutase (EC 5.4.2.2, 5.4.2.7), encoded by glmM [TVN0620].
- (2S)-2-[5-amino-1-(5-O-phosphonato-beta-D-ribosyl)imidazole-4-carboxamido]succinate <=> 5-amino-1-(5-phospho-D-ribosyl)imidazole-4-carboxamide(2-) + fumarate(2-) in the intracellular. 1-(5'-Phosphoribosyl)-5-amino-4-(N-succinocarboxamide)-imidazole AMP-lyase (EC 4.3.2.2), encoded by purB [TVN0999].
- H(+) + (2S)-2-[5-amino-1-(5-O-phosphonato-beta-D-ribosyl)imidazole-4-carboxamido]succinate + ADP + phosphate <=> ATP + L-aspartate(1-) + 5-amino-1-(5-phosphonato-D-ribosyl)imidazole-4-carboxylate in the intracellular. 1-(5-Phosphoribosyl)-5-amino-4-carboxyimidazole:L-aspartate ligase (ADP-forming) (EC 6.3.2.6), encoded by TVG_RS06905 [TVN1291].
- 5-amino-1-(5-phosphonato-D-ribosyl)imidazole-4-carboxylate <=> 5-carboxylatoamino-1-(5-O-phosphonato-D-ribosyl)imidazole(3-) in the intracellular. 5-carboxyamino-1-(5-phospho-D-ribosyl)imidazole carboxymutase (EC 5.4.99.18), encoded by purE [TVN1297].
- ATP + ADP <=> ATP + ADP in the intracellular. ATP:ADP phosphatransferase (EC 2.4.2.12, 2.7.4.6, 3.6.4.10), encoded by ndk [TVN0452] or pyk [TVN1020].
- AMP + ATP <=> 2 ADP in the intracellular. ATP:AMP phosphotransferase (EC 2.7.4.3), encoded by TVG_RS01825 [TVN0349].
- H(+) + ATP + IDP <=> ITP(3-) + ADP in the intracellular. ATP:IDP phosphotransferase (EC 2.7.4.6), encoded by ndk [TVN0452].
- dIDP + ATP <=> dITP + ADP in the intracellular. ATP:dIDP phosphotransferase (EC 2.7.4.6), encoded by ndk [TVN0452].
- H2O + ATP <=> H(+) + ADP + phosphate in the intracellular. ATP phosphohydrolase (EC 3.6.3.6), encoded by TVG_RS03980 [TVN0737] or TVG_RS00245 [TVN0048] or TVG_RS00250 [TVN0049] or TVG_RS00255 [TVN0050] or TVG_RS00260 [TVN0051] or TVG_RS00265 [TVN0052] or TVG_RS00270 [TVN0053] or TVG_RS00275 [TVN0054] or TVG_RS00280 [TVN0055] or TVG_RS00285 [TVN0056].

Genes: pyk, ndk, TVG_RS01030, glmM, TVG_RS00480, purF, purD, purN, purH, TVG_RS00465, purM, purB, TVG_RS06905, TVG_RS01625, TVG_RS01640, spt4, TVG_RS02535, TVG_RS02960, TVG_RS06085, rpoA2, rpoA1, TVG_RS06325, TVG_RS06330, TVG_RS06565, TVG_RS07675, TVG_RS04005, TVG_RS00175, priL, TVG_RS04445, TVG_RS05625, TVG_RS07330, TVG_RS01825, TVG_RS01505, guaB, guaA, TVG_RS05840, purQ, purL, purS, TVG_RS06830, TVG_RS03980, TVG_RS00245, TVG_RS00250, TVG_RS00255, TVG_RS00260, TVG_RS00265, TVG_RS00270, TVG_RS00275, TVG_RS00280, TVG_RS00285, TVG_RS01355, TVG_RS02370, purE